B_fragilis_NCTC9343 (cumbof/muODE): PWY2
Organism: an organism or community that the file does not name
4 reactions and 1 gene.

1. hydrogen-peroxide:hydrogen-peroxide oxidoreductase, EC 1.11.1.6, 1.11.1.21
   2 H2O2 → 2 H2O + O2  (cytosol)
   Genes: NC_003228_3_1128
   KEGG R00009; MetaNetX MNXR96455

2. methanol:hydrogen-peroxide oxidoreductase, EC 1.11.1.6, 1.11.1.21
   H2O2 + Methanol → 2 H2O + Formaldehyde  (cytosol)
   Genes: NC_003228_3_1128
   KEGG R00602; MetaNetX MNXR103159

3. Hydorogen-peroxide:hydrogen-peroxide oxidoreductase, EC 1.11.1.6, 1.11.1.21
   3 O2 + 2 3-Hydroxyanthranilate → 3 H2O2 + Cinnavalininate  (cytosol)
   Genes: NC_003228_3_1128

4. Hydorogen-peroxide:hydrogen-peroxide oxidoreductase, EC 1.11.1.6, 1.11.1.21
   4 O2 + 2 3-Hydroxyanthranilate → 2 H+ + 2 H2O2 + 2 O2- + Cinnavalininate  (cytosol)
   Genes: NC_003228_3_1128